One subsystem of ModelinRefCondition_pgp181_c (bgoli/cbmpy-dev), a genome-scale metabolic model of an organism or community that the file does not name: 19 reactions.
The model file names no subsystems; reactions are grouped by the subsystem or pathway that their identifiers have in BiGG, VMH, KEGG or MetaCyc, so a group may be only a fragment of its pathway.

reaction | equation | compartment | EC | gene rule | PMID
tyrosine transaminase | 2-Oxoglutarate + L-Tyrosine <=> 3-(4-Hydroxyphenyl)pyruvate + L-Glutamate | cytosol | 2.6.1.1, 2.6.1.5, 2.6.1.57 | - | -
phenylalanine transaminase | 2-Oxoglutarate + L-Phenylalanine <=> L-Glutamate + Phenylpyruvate | cytosol | 2.6.1.1, 2.6.1.5, 2.6.1.57 | - | -
shikimate kinase | ATP + Shikimate => ADP + H+ + Shikimate 5-phosphate | cytosol | 2.7.1.71 | - | -
chorismate synthase | 5-O-(1-Carboxyvinyl)-3-phosphoshikimate => Phosphate + chorismate | cytosol | 4.2.3.5 | - | -
anthranilate synthase | L-Glutamine + chorismate => H+ + L-Glutamate + Pyruvate + Anthranilate | cytosol | 4.1.3.27 | - | -
anthranilate phosphoribosyltransferase | 5-Phospho-alpha-D-ribose 1-diphosphate + Anthranilate => Diphosphate + N-(5-Phospho-D-ribosyl)anthranilate | cytosol | 2.4.2.18 | - | -
phosphoribosylanthranilate isomerase (irreversible) | N-(5-Phospho-D-ribosyl)anthranilate => 1-(2-Carboxyphenylamino)-1-deoxy-D-ribulose 5-phosphate | cytosol | 5.3.1.24 | - | -
indole-3-glycerol-phosphate synthase | H+ + 1-(2-Carboxyphenylamino)-1-deoxy-D-ribulose 5-phosphate => CO2 + H2O + C'-(3-Indolyl)-glycerol 3-phosphate | cytosol | 4.1.1.48 | - | -
Tryptophan synthase (indoleglycerol phosphate) | C'-(3-Indolyl)-glycerol 3-phosphate => Glyceraldehyde 3-phosphate + Indole | cytosol | 4.1.2.8, 4.2.1.20 | - | -
Tryptophan synthase (indole) | Indole + L-Serine <=> L-Tryptophan + H2O | cytosol | 4.2.1.122, 4.2.1.20 | - | -
tryptophan synthase (indoleglycerol phosphate) | L-Serine + C'-(3-Indolyl)-glycerol 3-phosphate => H2O + Glyceraldehyde 3-phosphate + L-Tryptophan | cytosol | 4.2.1.20 | - | -
chorismate mutase | chorismate => Prephenate | cytosol | 5.4.99.5 | - | -
prephenate dehydratase | H+ + Prephenate => CO2 + H2O + Phenylpyruvate | cytosol | 4.2.1.51, 4.2.1.91 | - | -
prephenate dehydrogenase | NAD+ + Prephenate => NADH + 3-(4-Hydroxyphenyl)pyruvate + CO2 | cytosol | 1.3.1.12 | - | -
amidase | H2O + Indole-3-acetamide => Ammonium + Indole-3-acetate | cytosol | 3.5.1.4 | - | -
amidase | H2O + 2-Phenylacetamide => Ammonium + Phenylacetic acid | cytosol | 3.5.1.11, 3.5.1.4 | - | -
3-deoxy-D-arabino-heptulosonate 7-phosphate synthetase | H2O + D-Erythrose 4-phosphate + Phosphoenolpyruvate => Phosphate + 2-Dehydro-3-deoxy-D-arabino-heptonate 7-phosphate | cytosol | 2.5.1.54 | - | -
3-dehydroquinate synthase | 2-Dehydro-3-deoxy-D-arabino-heptonate 7-phosphate => Phosphate + 3-Dehydroquinate | cytosol | 4.2.3.4 | - | -
3-dehydroquinate dehydratase, irreversible | 3-Dehydroquinate => H2O + 3-Dehydroshikimate | cytosol | 4.2.1.10 | - | -

Subsystem: Tyrosine, Tryptophan, and Phenylalanine Metabolism